glutathione-mediated detoxification II in an organism or community that the file does not name
Subsystem of filtered-Reactions.tbl (DriesClose/Validation-PaRMMoSaHN), a genome-scale metabolic model of an organism or community that the file does not name. It holds 7 reactions and 5 genes.

- H2O + L-Cysteine => H+ + Pyruvate + NH3 + H2S in the cytosol. L-Cysteine hydrogen-sulfide-lyase (deaminating; pyruvate-forming) (EC 4.4.1.1, 4.2.1.15), encoded by BCPNCO_00570 or BCPNCO_02180 or BCPNCO_02185 or BCPNCO_04915 or BCPNCO_14250. KEGG R00782; MetaNetX MNXR96994.
- H2O + L-Cystine <=> Pyruvate + NH3 + Thiocysteine in the cytosol. L-Cystine L-Cysteine-lyase (deaminating) (EC 4.4.1.1, 4.2.1.15), encoded by BCPNCO_00570 or BCPNCO_02180 or BCPNCO_02185 or BCPNCO_04915 or BCPNCO_14250. KEGG R02408; MetaNetX MNXR96943.
- H2O + Cystathionine => Pyruvate + NH3 + Homocysteine in the cytosol. Cystathionine L-homocysteine-lyase (deaminating) (EC 4.4.1.13, 4.4.1.6, 4.4.1.8), encoded by BCPNCO_00570 or BCPNCO_02185 or BCPNCO_04915 or BCPNCO_14250.
- H2O + Selenocystathionine => Pyruvate + NH3 + Selenohomocysteine in the cytosol. Selenocystathionine L-homocysteine-lyase (deaminating) (EC 4.4.1.13, 4.4.1.6, 4.4.1.8), encoded by BCPNCO_00570 or BCPNCO_02185 or BCPNCO_04915 or BCPNCO_14250. KEGG R04941; MetaNetX MNXR104316.
- H2O + H+ + S-Alkyl-L-cysteine => Pyruvate + NH3 + Alkyl thiol in the cytosol. S-Alkyl-L-cysteine alkylthiol-lyase (deaminating) (EC 4.4.1.13, 4.4.1.6, 4.4.1.8), encoded by BCPNCO_00570 or BCPNCO_02185 or BCPNCO_04915 or BCPNCO_14250. KEGG R02953; MetaNetX MNXR107849.
- H2O + H+ + S-Aryl-L-cysteine => Pyruvate + NH3 + RSH in the cytosol. RS-CH2-CH(NH3+)COO- thiol-lyase (deaminating) (EC 4.4.1.13, 4.4.1.6, 4.4.1.8), encoded by BCPNCO_00570 or BCPNCO_02185 or BCPNCO_04915 or BCPNCO_14250. KEGG R03528; MetaNetX MNXR108231.
- H2O + (2R)-2-azaniumyl-4-{[(2R)-2-azaniumyl-2-carboxylatoethyl]sulfanyl}butanoate => Pyruvate + NH3 + Homocysteine in the cytosol. L-cystathionine L-homocysteine-lyase (deaminating; pyruvate-forming) (EC 4.4.1.13, 4.4.1.6, 4.4.1.8), encoded by BCPNCO_00570 or BCPNCO_02185 or BCPNCO_04915 or BCPNCO_14250.